Unassigned in Bifidobacterium angulatum DSM 20098
Subsystem of AGORA 1.03 Bifidobacterium angulatum DSM 20098, a genome-scale metabolic model of Bifidobacterium angulatum DSM 20098. It holds 3 reactions and 2 genes.

- ATP + D-glycerate => 3-Phospho-D-glycerate + ADP + proton in the cytosol. ATP:(R)-Glycerate 3-Phosphotransferase Ec:2.7.1.31, encoded by 518635.5.peg.1348.
- Isocitrate + Nicotinamide adenine dinucleotide phosphate <=> oxalatosuccinate(3-) + proton + Nicotinamide adenine dinucleotide phosphate - reduced in the cytosol. Isocitrate:NADP+ Oxidoreductase (Decarboxylating) Ec:1.1.1.42, encoded by 518635.5.peg.1000.
- oxalatosuccinate(3-) + proton => 2-Oxoglutarate + carbon dioxide in the cytosol. Oxalosuccinate:NADP+ Oxidoreductase (Decarboxylating) Ec:1.1.1.42, encoded by 518635.5.peg.1000.